Cardiolipin Biosynthesis CL(18:2(9Z,12Z)/18:2(9Z,12Z)/20:0/20:4(5Z,8Z,11Z,14Z)) (SMP0085279, PW086297)

Organism: Caenorhabditis elegans
Category: Metabolic

Reactions and transport
1. NADH + Dihydroxyacetone phosphate + Hydrogen Ion => NAD + Glycerol 3-phosphate; catalysed by Glycerol-3-phosphate dehydrogenase [NAD(+)], cytoplasmic (gpdh-2)
2. Linoleoyl-CoA + Glycerol 3-phosphate => Coenzyme A + LPA(18:2(9Z,12Z)/0:0); catalysed by Probable glycerol-3-phosphate acyltransferase, mitochondrial (acl-6)
3. Linoleoyl-CoA + LPA(18:2(9Z,12Z)/0:0) => Coenzyme A + PA(18:2(9Z,12Z)/18:2(9Z,12Z)); catalysed by Putative 1-acyl-sn-glycerol-3-phosphate acyltransferase acl-1 (acl-1)
4. Transport: PA(18:2(9Z,12Z)/18:2(9Z,12Z)) [Mitochondrial Outer Membrane] => PA(18:2(9Z,12Z)/18:2(9Z,12Z)) [Mitochondrial Inner Membrane]
5. Cytidine triphosphate + PA(18:2(9Z,12Z)/18:2(9Z,12Z)) => CDP-DG(18:2(9Z,12Z)/18:2(9Z,12Z)) + Pyrophosphate; catalysed by Phosphatidate cytidylyltransferase (cdgs-1); EC 2.7.7.41
6. CDP-DG(18:2(9Z,12Z)/18:2(9Z,12Z)) + Glycerol 3-phosphate => Cytidine monophosphate + PGP(18:2(9Z,12Z)/18:2(9Z,12Z)); catalysed by CDP-diacylglycerol--glycerol-3-phosphate 3-phosphatidyltransferase (pgs-1); EC 2.7.8.5
7. Water + PGP(18:2(9Z,12Z)/18:2(9Z,12Z)) => Phosphate + PG(18:2(9Z,12Z)/18:2(9Z,12Z)); catalysed by Uncharacterized protein (F13D11.3)
8. CDP-DG(20:0/20:4(5Z,8Z,11Z,14Z)) + PG(18:2(9Z,12Z)/18:2(9Z,12Z)) => CL(18:2(9Z,12Z)/18:2(9Z,12Z)/20:0/20:4(5Z,8Z,11Z,14Z)) + Cytidine monophosphate; catalysed by Probable cardiolipin synthase (CMP-forming) (crls-1)

Linked pathways
Glycolysis via Dihydroxyacetone phosphate

Proteins
Probable glycerol-3-phosphate dehydrogenase 2 (gpdh-2, P34517); Probable cardiolipin synthase (CMP-forming) (crls-1, O01916); Uncharacterized protein (F13D11.3, Q19388); CDP-diacylglycerol--glycerol-3-phosphate 3-phosphatidyltransferase (pgs-1, Q9BL79); Phosphatidate cytidylyltransferase (cdgs-1, P53439); Putative 1-acyl-sn-glycerol-3-phosphate acyltransferase acl-1 (acl-1, Q93841); Probable glycerol-3-phosphate acyltransferase, mitochondrial (acl-6, Q22949)

Metabolites
CDP-DG(18:2(9Z,12Z)/18:2(9Z,12Z)); CDP-DG(20:0/20:4(5Z,8Z,11Z,14Z)); CL(18:2(9Z,12Z)/18:2(9Z,12Z)/20:0/20:4(5Z,8Z,11Z,14Z)); Coenzyme A; Cytidine monophosphate; Cytidine triphosphate; Dihydroxyacetone phosphate; Glycerol 3-phosphate; Hydrogen Ion; LPA(18:2(9Z,12Z)/0:0); Linoleoyl-CoA; NAD; NADH; PA(18:2(9Z,12Z)/18:2(9Z,12Z)); PG(18:2(9Z,12Z)/18:2(9Z,12Z)); PGP(18:2(9Z,12Z)/18:2(9Z,12Z)); Phosphate; Pyrophosphate; Water

Description
Cardiolipin (CL) is an important component of the inner mitochondrial membrane where it constitutes about 20% of the total lipid composition. It is essential for the optimal function of numerous enzymes that are involved in mitochondrial energy metabolism (Wikipedia). Cardiolipin biosynthesis occurs mainly in the mitochondria, but there also exists an alternative synthesis route for CDP-diacylglycerol that takes place in the endoplasmic reticulum. This second route may supplement this pathway. All membrane-localized enzymes are coloured dark green in the image. First, dihydroxyacetone phosphate (or glycerone phosphate) from glycolysis is used by the cytosolic enzyme glycerol-3-phosphate dehydrogenase [NAD(+)] to synthesize sn-glycerol 3-phosphate. Second, the mitochondrial outer membrane enzyme glycerol-3-phosphate acyltransferase esterifies an acyl-group to the sn-1 position of sn-glycerol 3-phosphate to form 1-acyl-sn-glycerol 3-phosphate (lysophosphatidic acid or LPA). Third, the enzyme 1-acyl-sn-glycerol-3-phosphate acyltransferase converts LPA into phosphatidic acid (PA or 1,2-diacyl-sn-glycerol 3-phosphate) by esterifying an acyl-group to the sn-2 position of the glycerol backbone. PA is then transferred to the inner mitochondrial membrane to continue cardiolipin synthesis. Fourth, magnesium-dependent phosphatidate cytidylyltransferase catalyzes the conversion of PA into CDP-diacylglycerol. Fifth, CDP-diacylglycerol--glycerol-3-phosphate 3-phosphatidyltransferase synthesizes phosphatidylglycerophosphate (PGP). Sixth, phosphatidylglycerophosphatase and protein-tyrosine phosphatase dephosphorylates PGP to form phosphatidylglycerol (PG). Last, cardiolipin synthase catalyzes the synthesis of cardiolipin by transferring a phosphatidyl group from a second CDP-diacylglycerol to PG.

References
PMID 22409430, PMID 28978773, PMID 26121959